Central Metabolism in an organism or community that the file does not name
Subsystem of P2_D4 (Mvgnu/glyclact), a genome-scale metabolic model of an organism or community that the file does not name. It holds 5 reactions and 4 genes.
The model file names no subsystems; reactions are grouped by the subsystem or pathway that their identifiers have in BiGG, VMH, KEGG or MetaCyc, so a group may be only a fragment of its pathway.

1. 1,3-propanediol dehydrogenase, EC 1.1.1.202
   3-Hydroxypropanal + H+ + NADH ⇌ 1,3-Propanediol + NAD+  (cytosol)

2. Isobutyryl-CoA mutase, EC 5.4.99.13
   Butanoyl-CoA ⇌ Isobutyryl-CoA  (cytosol)

3. Inositol 2-dehydrogenase, EC 1.1.1.18
   Myo-Inositol + NAD+ → 2-Inosose + H+ + NADH  (cytosol)
   Genes: EOLJMFIJ_03743 or EOLJMFIJ_03850

4. 3-oxoacid CoA-transferase (Succinyl-CoA: acetoacetate), EC 2.8.3.5
   Acetoacetate + Succinyl-CoA ⇌ Acetoacetyl-CoA + Succinate  (cytosol)
   Genes: EOLJMFIJ_00958 and EOLJMFIJ_00959

5. Vinylacetyl-CoA Delta-isomerase, EC 5.3.3.3
   Vinylacetyl-CoA ⇌ Crotonoyl-CoA  (cytosol)

Genes: EOLJMFIJ_03743, EOLJMFIJ_03850, EOLJMFIJ_00958, EOLJMFIJ_00959